One subsystem of AGORA 1.03 Peptostreptococcus anaerobius DSM 2949, a genome-scale metabolic model of Peptostreptococcus anaerobius DSM 2949: 19 reactions and 13 genes.

- L-aspartate(1-) + H2O + O2 -> Hydrogen peroxide + Ammonium + Oxaloacetate in the cytosol. L-aspartate oxidase (EC 1.4.3.16, 1.4.3.2), encoded by g.29656.CDS.1836.
- L-aspartate(1-) + Fumarate -> H+ + Iminoaspartate + Succinate in the cytosol. L-aspartate oxidase (EC 1.5.99), no gene assigned.
- Dihydroxyacetone phosphate + Iminoaspartate -> 2 H2O + phosphate + quinolinate(2-) in the cytosol. quinolinate synthase (EC 2.5.1.72), encoded by 1122950.3.peg.1339.
- 2 H+ + 5-Phospho-alpha-D-ribose 1-diphosphate + quinolinate(2-) -> CO2 + Nicotinate D-ribonucleotide + Diphosphate in the cytosol. Nicotinate-Nucleotide Diphosphorylase (Carboxylating) (EC 2.4.2.19), encoded by 1122950.3.peg.1341.
- ATP + H+ + Nicotinate D-ribonucleotide -> Deamino-NAD+ + Diphosphate in the cytosol. Nicotinate-Nucleotide Adenylyltransferase (EC 2.7.7.1, 2.7.7.18), encoded by 1122950.3.peg.900.
- ATP + Deamino-NAD+ + Ammonium -> AMP + H+ + NAD+ + Diphosphate in the cytosol. NAD synthase (nh3) (EC 6.3.1.5, 6.3.5.1), encoded by 1122950.3.peg.1863.
- ATP + Deamino-NAD+ + L-glutamine + H2O -> AMP + L-glutamate(1-) + H+ + NAD+ + Diphosphate in the cytosol. NAD Synthase (Glutamine-Hydrolysing) (EC 6.3.5.1), no gene assigned.
- 5,6-Dimethylbenzimidazole + Nicotinate D-ribonucleotide -> N1-(5-Phospho-alpha-D-ribosyl)-5,6-dimethylbenzimidazole + H+ + Nicotinate in the cytosol. Nicotinate-nucleotide dimethylbenzimidazole phosphoribosyltransferase (EC 2.4.2.21), encoded by g.29656.CDS.903.
- H+ + Nicotinate + 5-Phospho-alpha-D-ribose 1-diphosphate -> Nicotinate D-ribonucleotide + Diphosphate in the cytosol. NAPRTase (EC 2.4.2.11), encoded by g.29656.CDS.256.
- H+ + Nicotinate + alpha-D-Ribose 1-phosphate <-> Nicotinate D-ribonucleoside + phosphate in the cytosol. nucleotide phosphatase (EC 2.4.2.1), encoded by g.29656.CDS.1056 or g.29656.CDS.1481.
- L-aspartate(1-) + O2 -> Hydrogen peroxide + H+ + Iminoaspartate in the cytosol. L-aspartate oxidase (EC 1.4.3.16), encoded by g.29656.CDS.1836.
- L-aspartate(1-) + FMN -> Reduced FMN + H+ + Iminoaspartate in the cytosol. L-aspartate oxidase, encoded by 1122950.3.peg.1340.
- ATP + NAD+ -> ADP + H+ + NADP+ in the cytosol. NAD Kinase (EC 2.7.1.23), encoded by g.29656.CDS.1637.
- dTTP + NAD+ -> dTDP + H+ + NADP+ in the cytosol. NAD kinase (dTTP) (EC 2.7.1.23), encoded by g.29656.CDS.1637.
- H2O + NAD+ -> ADPribose + H+ + Nicotinamide in the cytosol. NAD Nucleosidase (EC 3.2.2.5, 3.2.2.6, 3.5.1.-), no gene assigned.
- H2O + Nicotinamide -> Nicotinate + Ammonium in the cytosol. nicotinamidase (EC 3.5.1.19), no gene assigned.
- phosphate + N-Ribosylnicotinamide <-> H+ + Nicotinamide + alpha-D-Ribose 1-phosphate in the cytosol. Purine-Nucleoside Phosphorylase (EC 2.4.2, 2.4.2.1), encoded by g.29656.CDS.1056 or g.29656.CDS.1481.
- ATP + H+ + NMN -> NAD+ + Diphosphate in the cytosol. nicotinamide-nucleotide adenylyltransferase (EC 2.7.7.1, 2.7.7.18), encoded by g.29656.CDS.333.
- ADP + H+ + NMN -> ATP + N-Ribosylnicotinamide in the cytosol. NMN phosphatase, encoded by g.29656.CDS.389.

Subsystem: NAD metabolism